One subsystem of KBase model GCF_000022725.1, a genome-scale metabolic model of Bartonella grahamii as4aup: 9 reactions and 2 genes.
The model file names no subsystems; reactions are grouped by the subsystem or pathway that their identifiers have in BiGG, VMH, KEGG or MetaCyc, so a group may be only a fragment of its pathway.

1. GTP 8,9-hydrolase, EC 3.5.4.16
   H2O + GTP -> Formamidopyrimidine nucleoside triphosphate  (cytosol)
   Genes: BGR_RS05430
   KEGG R00428

2. formamidopyrimidine nucleoside triphosphate amidohydrolase, EC 3.5.4.16
   H2O + Formamidopyrimidine nucleoside triphosphate <-> Formate + H+ + 2,5-Diaminopyrimidine nucleoside triphosphate  (cytosol)
   Genes: BGR_RS05430
   KEGG R05046

3. 2,5-Diaminopyrimidine nucleoside triphosphate mutase, EC 3.5.4.16
   2,5-Diaminopyrimidine nucleoside triphosphate <-> 2,5-Diamino-6-(5'-triphosphoryl-3',4'-trihydroxy-2'-oxopentyl)- amino-4-oxopyrimidine  (cytosol)
   Genes: BGR_RS05430
   KEGG R05048

4. 2-Amino-4-hydroxy-6-(erythro-1,2,3-trihydroxypropyl) dihydropteridine triphosphate hydrolase, EC 3.5.4.16
   2,5-Diamino-6-(5'-triphosphoryl-3',4'-trihydroxy-2'-oxopentyl)- amino-4-oxopyrimidine -> H2O + 7,8-Dihydroneopterin 3'-triphosphate  (cytosol)
   Genes: BGR_RS05430
   KEGG R04639

5. 2-Amino-4-hydroxy-6-(erythro-1,2,3-trihydroxypropyl) dihydropteridine triphosphate phosphohydrolase (alkaline optimum), EC 3.1.3.1
   3 H2O + 7,8-Dihydroneopterin 3'-triphosphate -> 3 Phosphate + 3 H+ + Dihydroneopterin  (cytosol)
   KEGG R04620

6. 2-amino-4-hydroxy-6-(D-erythro-1,2,3-trihydroxypropyl)-7,8-dihydropteridine glycolaldehyde-lyase, EC 4.1.2.25
   Dihydroneopterin -> Glycolaldehyde + 6-hydroxymethyl dihydropterin  (cytosol)
   KEGG R03504

7. 2-amino-4-hydroxy-6-hydroxymethyl-7,8-dihydropteridine:4-aminobenzoate 2-amino-4-hydroxydihydropteridine-6-methenyltransferase, EC 2.5.1.15
   ABEE + 6-hydroxymethyl dihydropterin -> H2O + Dihydropteroate  (cytosol)
   KEGG R03066

8. 7,8-dihydropteroate:L-glutamate ligase (ADP-forming), EC 6.3.2.12, 6.3.2.17
   ATP + L-Glutamate + Dihydropteroate -> ADP + Phosphate + H+ + Dihydrofolate  (cytosol)
   Genes: BGR_RS00165
   KEGG R02237

9. Tetrahydrofolate:L-glutamate gamma-ligase (ADP-forming), EC 6.3.2.17
   ATP + L-Glutamate + Tetrahydrofolate -> ADP + Phosphate + H+ + THF-L-glutamate  (cytosol)
   Genes: BGR_RS00165
   KEGG R00942

Subsystem: Folate biosynthesis